AGORA2 Escherichia coli OK1180: Pentose and glucuronate interconversions
Organism: Escherichia coli OK1180
16 reactions and 17 genes.

1. arabinose-5-phosphate isomerase, EC 5.3.1.13
   D-ribulose 5-phosphate(2-) <-> D-Arabinose 5-phosphate  (cytosol)
   Genes: ECOK1180_RS15515 or ECOK1180_RS21530
   MetaNetX MNXR300

2. altronate hydrolase, EC 4.2.1.7
   D-Altronate -> 2-Dehydro-3-deoxy-D-gluconate + H2O  (cytosol)
   Genes: ECOK1180_RS14715
   MetaNetX MNXR686

3. 2-dehydro-3-deoxygluconokinase, EC 2.7.1.178, 2.7.1.45
   2-Dehydro-3-deoxy-D-gluconate + ATP -> 2-Dehydro-3-deoxy-D-gluconate 6-phosphate + ADP + H+  (cytosol)
   Genes: ECOK1180_RS17780

4. L-arabinose isomerase, EC 5.3.1.4
   L-arabinose <-> L-Ribulose  (cytosol)
   Genes: ECOK1180_RS03670
   MetaNetX MNXR5440

5. glucuronate isomerase (D-glucuronate), EC 5.3.1.12
   D-glucuronate <-> D-Fructuronate  (cytosol)
   Genes: ECOK1180_RS14710
   MetaNetX MNXR2849

6. Mannonate oxidoreductase, EC 1.1.1.57
   D-Mannonate + NAD+ <-> D-Fructuronate + H+ + NADH  (cytosol)
   Genes: ECOK1180_RS04390 or ECOK1180_RS02375
   MetaNetX MNXR3421

7. glucuronate isomerase (D-galacturonate), EC 5.3.1.12
   D-Galacturonate <-> D-Tagaturonate  (cytosol)
   Genes: ECOK1180_RS14710
   MetaNetX MNXR84894

8. tagaturonate reductase, EC 1.1.1.58
   D-Altronate + NAD+ <-> H+ + NADH + D-Tagaturonate  (cytosol)
   Genes: ECOK1180_RS02510
   MetaNetX MNXR4977

9. 3-keto-L-gulonate 6-phosphate decarboxylase, EC 4.1.1.85
   3-keto-L-gulonate-6-phosphate + H+ -> CO2 + L-Xylulose 5-phosphate  (cytosol)
   Genes: ECOK1180_RS05175
   MetaNetX MNXR3177

10. L-ribulose-5-phosphate 3-epimerase, EC 5.1.3.22, 5.-.-.-
   L-Ribulose 5-phosphate <-> L-Xylulose 5-phosphate  (cytosol)
   Genes: 670904.4.2106_38.peg or 670904.4.4587_37.peg
   MetaNetX MNXR5347

11. D-mannonate hydrolyase, EC 4.2.1.8
   D-Mannonate -> 2-Dehydro-3-deoxy-D-gluconate + H2O  (cytosol)
   Genes: ECOK1180_RS04395
   MetaNetX MNXR3617

12. L-ribulose-phosphate 4-epimerase, EC 5.1.3.4
   L-Ribulose 5-phosphate <-> D-xylulose 5-phosphate(2-)  (cytosol)
   Genes: ECOK1180_RS03675
   MetaNetX MNXR4588

13. Rhamnulokinase, EC 2.7.1.5
   ATP + L-xylulose <-> ADP + H+ + L-Xylulose 1-phosphate  (cytosol)
   Genes: ECOK1180_RS10455
   MetaNetX MNXR73818

14. xylose isomerase, EC 5.3.1.5
   aldehydo-D-xylose <-> D-xylulose  (cytosol)
   Genes: ECOK1180_RS18015
   MetaNetX MNXR93714

15. 3-Dehydro-L-gulonate:NAD+ 2-oxidoreductase, EC 1.1.1.130
   3-dehydro-L-gulonate + NADP+ <-> (4R,5S)-4,5,6-trihydroxy-2,3-dioxohexanoate + H+ + NADPH  (cytosol)
   Genes: ECOK1180_RS18060
   MetaNetX MNXR5409

16. 2,3 dioxo-L-gulonate reductase, EC 1.1.1.-
   (4R,5S)-4,5,6-trihydroxy-2,3-dioxohexanoate + H+ + NADH -> 3-dehydro-L-gulonate + NAD+  (cytosol)
   Genes: ECOK1180_RS18060
   MetaNetX MNXR1722